One subsystem of recon3d_qflux_pre190612 (kemplab/FBA-pipeline), a genome-scale metabolic model of Homo sapiens: 76 reactions and 11 genes.

1. Alpha-Fucosidase, Extracellular, EC 3.2.1.51
   H2O + Keratan Sulfate I => L-Fucose + Keratan Sulfate I, Degradation Product 1  (extracellular space)
   Genes: FUCA2

2. Alpha-Fucosidase, Lysosomal, EC 3.2.1.51
   H2O + Keratan Sulfate I => L-Fucose + Keratan Sulfate I, Degradation Product 1  (lysosome)
   Genes: FUCA1

3. Glycosylasparaginase, Lysosomal, EC 3.5.1.26
   H2O + Keratan Sulfate I, Degradation Product 1 => Protein Asparagine + Keratan Sulfate I, Degradation Product 2  (lysosome)
   Genes: AGA

4. Endo-Beta-N-Acetylglucosaminidase, Lysosomal, EC 3.2.1.96
   H2O + Keratan Sulfate I, Degradation Product 2 => N-Acetyl-D-Glucosamine + Keratan Sulfate I, Degradation Product 3  (lysosome)

5. Sialidase, Lysosomal, EC 3.2.1.18
   H2O + Keratan Sulfate I, Degradation Product 3 => N-Acetylneuraminate + Keratan Sulfate I, Degradation Product 4  (lysosome)
   Genes: (GALNS) and (GLB1) and (NEU1) and (CTSA)

6. Galactose-6-Sulfate Sulfatase, Lysosomal, EC 3.1.6.4
   H2O + Keratan Sulfate I, Degradation Product 4 <=> H+ + Sulfate + Keratan Sulfate I, Degradation Product 5  (lysosome)
   Genes: (GALNS) and (GLB1) and (NEU1) and (CTSA)

7. Beta-Galactosidase, Lysosomal, EC 3.2.1.23
   2 H2O + Keratan Sulfate I, Degradation Product 5 => 2 D-Galactose + Keratan Sulfate I, Degradation Product 6  (lysosome)
   Genes: (GLB1) and (CTSA)

8. Beta-N-Acetylhexosaminidase A, Lysosomal
   3 H2O + Keratan Sulfate I, Degradation Product 6 => H+ + 2 N-Acetyl-D-Glucosamine + Sulfate + Keratan Sulfate I, Degradation Product 8  (lysosome)
   Genes: HEXA
   Note: Note that this reaction is specific to beta-N-acetylhexosaminidase A and cannot be catalyzed by beta-N-acetylhexosaminidase B (or presumably beta-N-acetylhexosaminidase S). This is also a lumped reaction, representing the cleavage of GalNAc4S or GalNAc6S and N-acetylgalactosamine 4-sulfatase or 6-sulfatase. NCD

9. Beta-Galactosidase, Lysosomal, EC 3.2.1.23
   H2O + Keratan Sulfate I, Degradation Product 8 => D-Galactose + Keratan Sulfate I, Degradation Product 9  (lysosome)
   Genes: (GLB1) and (CTSA)

10. Beta-N-Acetylhexosaminidase A, Lysosomal, EC 3.2.1.52
   2 H2O + Keratan Sulfate I, Degradation Product 9 => H+ + N-Acetyl-D-Glucosamine + Sulfate + Keratan Sulfate I, Degradation Product 11  (lysosome)
   Genes: HEXA
   Note: Note that this reaction is specific to beta-N-acetylhexosaminidase A and cannot be catalyzed by beta-N-acetylhexosaminidase B (or presumably beta-N-acetylhexosaminidase S). This is also a lumped reaction, representing the cleavage of GalNAc4S or GalNAc6S and N-acetylgalactosamine 4-sulfatase or 6-sulfatase. NCD

11. Beta-Galactosidase, Lysosomal, EC 3.2.1.23
   H2O + Keratan Sulfate I, Degradation Product 11 => D-Galactose + Keratan Sulfate I, Degradation Product 12  (lysosome)
   Genes: (GLB1) and (CTSA)

12. Beta-N-Acetylhexosaminidase A, Lysosomal, EC 3.2.1.52
   2 H2O + Keratan Sulfate I, Degradation Product 12 => H+ + N-Acetyl-D-Glucosamine + Sulfate + Keratan Sulfate I, Degradation Product 14  (lysosome)
   Genes: HEXA
   Note: Note that this reaction is specific to beta-N-acetylhexosaminidase A and cannot be catalyzed by beta-N-acetylhexosaminidase B (or presumably beta-N-acetylhexosaminidase S). This is also a lumped reaction, representing the cleavage of GalNAc4S or GalNAc6S and N-acetylgalactosamine 4-sulfatase or 6-sulfatase. NCD

13. Beta-Galactosidase, Lysosomal, EC 3.2.1.23
   H2O + Keratan Sulfate I, Degradation Product 14 => D-Galactose + Keratan Sulfate I, Degradation Product 15  (lysosome)
   Genes: (GLB1) and (CTSA)

14. Beta-N-Acetylhexosaminidase A, Lysosomal, EC 3.2.1.52
   2 H2O + Keratan Sulfate I, Degradation Product 15 => H+ + N-Acetyl-D-Glucosamine + Sulfate + Keratan Sulfate I, Degradation Product 17  (lysosome)
   Genes: HEXA
   Note: Note that this reaction is specific to beta-N-acetylhexosaminidase A and cannot be catalyzed by beta-N-acetylhexosaminidase B (or presumably beta-N-acetylhexosaminidase S). This is also a lumped reaction, representing the cleavage of GalNAc4S or GalNAc6S and N-acetylgalactosamine 4-sulfatase or 6-sulfatase. NCD

15. Beta-Galactosidase, Lysosomal, EC 3.2.1.23
   H2O + Keratan Sulfate I, Degradation Product 17 => D-Galactose + Keratan Sulfate I, Degradation Product 18  (lysosome)
   Genes: (GLB1) and (CTSA)

16. Beta-N-Acetylhexosaminidase A, Lysosomal, EC 3.2.1.52
   2 H2O + Keratan Sulfate I, Degradation Product 18 => H+ + N-Acetyl-D-Glucosamine + Sulfate + Keratan Sulfate I, Degradation Product 20  (lysosome)
   Genes: HEXA
   Note: Note that this reaction is specific to beta-N-acetylhexosaminidase A and cannot be catalyzed by beta-N-acetylhexosaminidase B (or presumably beta-N-acetylhexosaminidase S). This is also a lumped reaction, representing the cleavage of GalNAc4S or GalNAc6S and N-acetylgalactosamine 4-sulfatase or 6-sulfatase. NCD

17. Beta-Galactosidase, Lysosomal, EC 3.2.1.23
   H2O + Keratan Sulfate I, Degradation Product 20 => D-Galactose + Keratan Sulfate I, Degradation Product 21  (lysosome)
   Genes: (GLB1) and (CTSA)

18. Beta-N-Acetylhexosaminidase A, Lysosomal, EC 3.2.1.52
   2 H2O + Keratan Sulfate I, Degradation Product 21 => H+ + N-Acetyl-D-Glucosamine + Sulfate + Keratan Sulfate I, Degradation Product 23  (lysosome)
   Genes: HEXA
   Note: Note that this reaction is specific to beta-N-acetylhexosaminidase A and cannot be catalyzed by beta-N-acetylhexosaminidase B (or presumably beta-N-acetylhexosaminidase S). This is also a lumped reaction, representing the cleavage of GalNAc4S or GalNAc6S and N-acetylgalactosamine 4-sulfatase or 6-sulfatase. NCD

19. Beta-Galactosidase, Lysosomal, EC 3.2.1.23
   H2O + Keratan Sulfate I, Degradation Product 23 => D-Galactose + Keratan Sulfate I, Degradation Product 24  (lysosome)
   Genes: (GLB1) and (CTSA)

20. Beta-N-Acetylhexosaminidase A, Lysosomal, EC 3.2.1.52
   2 H2O + Keratan Sulfate I, Degradation Product 24 => H+ + N-Acetyl-D-Glucosamine + Sulfate + Keratan Sulfate I, Degradation Product 26  (lysosome)
   Genes: HEXA
   Note: Note that this reaction is specific to beta-N-acetylhexosaminidase A and cannot be catalyzed by beta-N-acetylhexosaminidase B (or presumably beta-N-acetylhexosaminidase S). This is also a lumped reaction, representing the cleavage of GalNAc4S or GalNAc6S and N-acetylgalactosamine 4-sulfatase or 6-sulfatase. NCD

21. Beta-Galactosidase, Lysosomal, EC 3.2.1.23
   H2O + Keratan Sulfate I, Degradation Product 26 => D-Galactose + Keratan Sulfate I, Degradation Product 27  (lysosome)
   Genes: (GLB1) and (CTSA)

22. Beta-N-Acetylhexosaminidase A, Lysosomal, EC 3.2.1.52
   2 H2O + Keratan Sulfate I, Degradation Product 27 => H+ + N-Acetyl-D-Glucosamine + Sulfate + Keratan Sulfate I, Degradation Product 29  (lysosome)
   Genes: HEXA
   Note: Note that this reaction is specific to beta-N-acetylhexosaminidase A and cannot be catalyzed by beta-N-acetylhexosaminidase B (or presumably beta-N-acetylhexosaminidase S). This is also a lumped reaction, representing the cleavage of GalNAc4S or GalNAc6S and N-acetylgalactosamine 4-sulfatase or 6-sulfatase. NCD

23. Beta-Galactosidase, Lysosomal, EC 3.2.1.23
   H2O + Keratan Sulfate I, Degradation Product 29 => D-Galactose + Keratan Sulfate I, Degradation Product 30  (lysosome)
   Genes: (GLB1) and (CTSA)

24. Beta-N-Acetylhexosaminidase A, Lysosomal, EC 3.2.1.52
   2 H2O + Keratan Sulfate I, Degradation Product 30 => H+ + N-Acetyl-D-Glucosamine + Sulfate + Keratan Sulfate I, Degradation Product 32  (lysosome)
   Genes: HEXA
   Note: Note that this reaction is specific to beta-N-acetylhexosaminidase A and cannot be catalyzed by beta-N-acetylhexosaminidase B (or presumably beta-N-acetylhexosaminidase S). This is also a lumped reaction, representing the cleavage of GalNAc4S or GalNAc6S and N-acetylgalactosamine 4-sulfatase or 6-sulfatase. NCD

25. Beta-Galactosidase, Lysosomal, EC 3.2.1.23
   H2O + Keratan Sulfate I, Degradation Product 32 => D-Galactose + Keratan Sulfate I, Degradation Product 33  (lysosome)
   Genes: (GLB1) and (CTSA)

26. Beta-N-Acetylhexosaminidase A, Lysosomal, EC 3.2.1.52
   2 H2O + Keratan Sulfate I, Degradation Product 33 => H+ + N-Acetyl-D-Glucosamine + Sulfate + Keratan Sulfate I, Degradation Product 35  (lysosome)
   Genes: HEXA
   Note: Note that this reaction is specific to beta-N-acetylhexosaminidase A and cannot be catalyzed by beta-N-acetylhexosaminidase B (or presumably beta-N-acetylhexosaminidase S). This is also a lumped reaction, representing the cleavage of GalNAc4S or GalNAc6S and N-acetylgalactosamine 4-sulfatase or 6-sulfatase. NCD

27. Beta-Galactosidase, Lysosomal, EC 3.2.1.23
   H2O + Keratan Sulfate I, Degradation Product 35 => D-Galactose + Keratan Sulfate I, Degradation Product 36  (lysosome)
   Genes: (GLB1) and (CTSA)

28. Beta-N-Acetylhexosaminidase A, Lysosomal, EC 3.2.1.52
   2 H2O + Keratan Sulfate I, Degradation Product 36 => H+ + N-Acetyl-D-Glucosamine + Sulfate + Keratan Sulfate I, Degradation Product 38  (lysosome)
   Genes: HEXA
   Note: Note that this reaction is specific to beta-N-acetylhexosaminidase A and cannot be catalyzed by beta-N-acetylhexosaminidase B (or presumably beta-N-acetylhexosaminidase S). This is also a lumped reaction, representing the cleavage of GalNAc4S or GalNAc6S and N-acetylgalactosamine 4-sulfatase or 6-sulfatase. NCD

29. Beta-Galactosidase, Lysosomal, EC 3.2.1.23
   H2O + Keratan Sulfate I, Degradation Product 38 => D-Galactose + Keratan Sulfate I, Degradation Product 39  (lysosome)
   Genes: (GLB1) and (CTSA)

30. Beta-N-Acetylhexosaminidase, Lysosomal, EC 3.2.1.52
   H2O + Keratan Sulfate I, Degradation Product 39 => N-Acetyl-D-Glucosamine + Keratan Sulfate I, Degradation Product 40  (lysosome)
   Genes: (HEXA) or (HEXB)

31. Beta-Galactosidase, Lysosomal, EC 3.2.1.23
   H2O + Keratan Sulfate I, Degradation Product 40 => D-Galactose + Keratan Sulfate I, Degradation Product 41  (lysosome)
   Genes: (GLB1) and (CTSA)

32. Beta-N-Acetylhexosaminidase, Lysosomal, EC 3.2.1.52
   H2O + Keratan Sulfate I, Degradation Product 41 => (Alpha-D-Mannosyl)2-Beta-D-Mannosyl-N-Acetylglucosamine + N-Acetyl-D-Glucosamine  (lysosome)
   Genes: (HEXA) or (HEXB)

33. N-Acetylglucosamine-6-Sulfatase, Lysosomal, EC 3.1.6.14
   H2O + Keratan Sulfate I, Degradation Product 6 <=> H+ + Sulfate + Keratan Sulfate I, Degradation Product 7  (lysosome)
   Genes: GNS

34. Beta-N-Acetylhexosaminidase, Lysosomal, EC 3.2.1.52
   2 H2O + Keratan Sulfate I, Degradation Product 7 => 2 N-Acetyl-D-Glucosamine + Keratan Sulfate I, Degradation Product 8  (lysosome)
   Genes: (HEXA) or (HEXB)

35. N-Acetylglucosamine-6-Sulfatase, Lysosomal, EC 3.1.6.14
   H2O + Keratan Sulfate I, Degradation Product 9 <=> H+ + Sulfate + Keratan Sulfate I, Degradation Product 10  (lysosome)
   Genes: GNS

36. Beta-N-Acetylhexosaminidase, Lysosomal, EC 3.2.1.52
   H2O + Keratan Sulfate I, Degradation Product 10 => N-Acetyl-D-Glucosamine + Keratan Sulfate I, Degradation Product 11  (lysosome)
   Genes: HEXA

37. N-Acetylglucosamine-6-Sulfatase, Lysosomal, EC 3.1.6.14
   H2O + Keratan Sulfate I, Degradation Product 12 <=> H+ + Sulfate + Keratan Sulfate I, Degradation Product 13  (lysosome)
   Genes: GNS

38. Beta-N-Acetylhexosaminidase, Lysosomal, EC 3.2.1.52
   H2O + Keratan Sulfate I, Degradation Product 13 => N-Acetyl-D-Glucosamine + Keratan Sulfate I, Degradation Product 14  (lysosome)
   Genes: (HEXA) or (HEXB)

39. N-Acetylglucosamine-6-Sulfatase, Lysosomal, EC 3.1.6.14
   H2O + Keratan Sulfate I, Degradation Product 15 <=> H+ + Sulfate + Keratan Sulfate I, Degradation Product 16  (lysosome)
   Genes: GNS

40. Beta-N-Acetylhexosaminidase, Lysosomal, EC 3.2.1.52
   H2O + Keratan Sulfate I, Degradation Product 16 => N-Acetyl-D-Glucosamine + Keratan Sulfate I, Degradation Product 17  (lysosome)
   Genes: (HEXA) or (HEXB)

41. N-Acetylglucosamine-6-Sulfatase, Lysosomal, EC 3.1.6.14
   H2O + Keratan Sulfate I, Degradation Product 18 <=> H+ + Sulfate + Keratan Sulfate I, Degradation Product 19  (lysosome)
   Genes: GNS

42. Beta-N-Acetylhexosaminidase, Lysosomal, EC 3.2.1.52
   H2O + Keratan Sulfate I, Degradation Product 19 => N-Acetyl-D-Glucosamine + Keratan Sulfate I, Degradation Product 20  (lysosome)
   Genes: (HEXA) or (HEXB)

43. N-Acetylglucosamine-6-Sulfatase, Lysosomal, EC 3.1.6.14
   H2O + Keratan Sulfate I, Degradation Product 21 <=> H+ + Sulfate + Keratan Sulfate I, Degradation Product 22  (lysosome)
   Genes: GNS

44. Beta-N-Acetylhexosaminidase, Lysosomal, EC 3.2.1.52
   H2O + Keratan Sulfate I, Degradation Product 22 => N-Acetyl-D-Glucosamine + Keratan Sulfate I, Degradation Product 23  (lysosome)
   Genes: (HEXA) or (HEXB)

45. N-Acetylglucosamine-6-Sulfatase, Lysosomal, EC 3.1.6.14
   H2O + Keratan Sulfate I, Degradation Product 24 <=> H+ + Sulfate + Keratan Sulfate I, Degradation Product 25  (lysosome)
   Genes: GNS

46. Beta-N-Acetylhexosaminidase, Lysosomal, EC 3.2.1.52
   H2O + Keratan Sulfate I, Degradation Product 25 => N-Acetyl-D-Glucosamine + Keratan Sulfate I, Degradation Product 26  (lysosome)
   Genes: (HEXA) or (HEXB)

47. N-Acetylglucosamine-6-Sulfatase, Lysosomal, EC 3.1.6.14
   H2O + Keratan Sulfate I, Degradation Product 27 <=> H+ + Sulfate + Keratan Sulfate I, Degradation Product 28  (lysosome)
   Genes: GNS

48. Beta-N-Acetylhexosaminidase, Lysosomal, EC 3.2.1.52
   H2O + Keratan Sulfate I, Degradation Product 28 => N-Acetyl-D-Glucosamine + Keratan Sulfate I, Degradation Product 29  (lysosome)
   Genes: (HEXA) or (HEXB)

49. N-Acetylglucosamine-6-Sulfatase, Lysosomal, EC 3.1.6.14
   H2O + Keratan Sulfate I, Degradation Product 30 <=> H+ + Sulfate + Keratan Sulfate I, Degradation Product 31  (lysosome)
   Genes: GNS

50. Beta-N-Acetylhexosaminidase, Lysosomal, EC 3.2.1.52
   H2O + Keratan Sulfate I, Degradation Product 31 => N-Acetyl-D-Glucosamine + Keratan Sulfate I, Degradation Product 32  (lysosome)
   Genes: HEXA

51. N-Acetylglucosamine-6-Sulfatase, Lysosomal, EC 3.1.6.14
   H2O + Keratan Sulfate I, Degradation Product 33 <=> H+ + Sulfate + Keratan Sulfate I, Degradation Product 34  (lysosome)
   Genes: GNS

52. Beta-N-Acetylhexosaminidase, Lysosomal, EC 3.2.1.52
   H2O + Keratan Sulfate I, Degradation Product 34 => N-Acetyl-D-Glucosamine + Keratan Sulfate I, Degradation Product 35  (lysosome)
   Genes: (HEXA) or (HEXB)

53. N-Acetylglucosamine-6-Sulfatase, Lysosomal, EC 3.1.6.14
   H2O + Keratan Sulfate I, Degradation Product 36 <=> H+ + Sulfate + Keratan Sulfate I, Degradation Product 37  (lysosome)
   Genes: GNS

54. Beta-N-Acetylhexosaminidase, Lysosomal, EC 3.2.1.52
   H2O + Keratan Sulfate I, Degradation Product 37 => N-Acetyl-D-Glucosamine + Keratan Sulfate I, Degradation Product 38  (lysosome)
   Genes: (HEXA) or (HEXB)

55. Galactose-6-Sulfate Sulfatase, Lysosomal, EC 3.1.6.4
   H2O + Keratan Sulfate Ii (Core 2-Linked), Degradation Product 1 <=> H+ + Sulfate + Keratan Sulfate Ii (Core 2-Linked), Degradation Product 2  (lysosome)
   Genes: (GALNS) and (GLB1) and (NEU1) and (CTSA)

56. Beta-Galactosidase, Lysosomal, EC 3.2.1.23
   2 H2O + Keratan Sulfate Ii (Core 2-Linked), Degradation Product 2 => 2 D-Galactose + Keratan Sulfate Ii (Core 2-Linked), Degradation Product 3  (lysosome)
   Genes: (GLB1) and (CTSA)

57. Beta-N-Acetylhexosaminidase A, Lysosomal, EC 3.2.1.52
   2 H2O + Keratan Sulfate Ii (Core 2-Linked), Degradation Product 3 => H+ + N-Acetyl-D-Glucosamine + Sulfate + Keratan Sulfate Ii (Core 2-Linked), Degradation Product 5  (lysosome)
   Genes: HEXA
   Note: Note that this reaction is specific to beta-N-acetylhexosaminidase A and cannot be catalyzed by beta-N-acetylhexosaminidase B (or presumably beta-N-acetylhexosaminidase S). This is also a lumped reaction, representing the cleavage of GalNAc4S or GalNAc6S and N-acetylgalactosamine 4-sulfatase or 6-sulfatase. NCD

58. Beta-Galactosidase, Lysosomal, EC 3.2.1.23
   H2O + Keratan Sulfate Ii (Core 2-Linked), Degradation Product 5 => D-Galactose + Keratan Sulfate Ii (Core 2-Linked), Degradation Product 6  (lysosome)
   Genes: (GLB1) and (CTSA)

59. Beta-N-Acetylhexosaminidase A, Lysosomal, EC 3.2.1.52
   2 H2O + Keratan Sulfate Ii (Core 2-Linked), Degradation Product 6 => H+ + N-Acetyl-D-Glucosamine + Sulfate + Keratan Sulfate Ii (Core 2-Linked), Degradation Product 8  (lysosome)
   Genes: HEXA
   Note: Note that this reaction is specific to beta-N-acetylhexosaminidase A and cannot be catalyzed by beta-N-acetylhexosaminidase B (or presumably beta-N-acetylhexosaminidase S). This is also a lumped reaction, representing the cleavage of GalNAc4S or GalNAc6S and N-acetylgalactosamine 4-sulfatase or 6-sulfatase. NCD

60. Beta-Galactosidase, Lysosomal, EC 3.2.1.23
   H2O + Keratan Sulfate Ii (Core 2-Linked), Degradation Product 8 => D-Galactose + Keratan Sulfate Ii (Core 2-Linked), Degradation Product 9  (lysosome)
   Genes: (GLB1) and (CTSA)

61. Beta-N-Acetylhexosaminidase, Lysosomal, EC 3.2.1.52
   H2O + Keratan Sulfate Ii (Core 2-Linked), Degradation Product 9 => N-Acetyl-D-Glucosamine + F1Alpha  (lysosome)
   Genes: (HEXA) or (HEXB)

62. Beta-Galactosidase, Lysosomal, EC 3.2.1.18
   H2O + F1Alpha => D-Galactose + Core 6  (lysosome)
   Genes: (GLB1) and (CTSA)

63. N-Acetylglucosaminidase, Lysosomal
   H2O + Core 6 => N-Acetyl-D-Glucosamine + Tn Antigen  (lysosome)
   Note: EC 3.2.1.- This reaction is my best guess at how the GlcNAc-beta-1,6-GalNAc linkage is cleaved. NCD

64. N-Acetylgalactosaminidase, Alpha-, EC 3.2.1.49
   H+ + Uridine Diphosphate + Tn Antigen => Protein-Linked Serine Or Threonine Residue (O-Glycosylation Site) + Uridine-5'-Diphosphate-N-Acetyl-D-Galactosamine  (lysosome)
   Genes: NAGA
   Note: Alpha-galactosidase B NJ

65. Alpha-N-Acetylgalactosaminidase, EC 3.2.1.49
   H+ + Uridine Diphosphate + Tn Antigen => Protein-Linked Serine Residue (Glycosaminoglycan Attachment Site) + Uridine-5'-Diphosphate-N-Acetyl-D-Galactosamine  (lysosome)
   Genes: NAGA

66. N-Acetylglucosamine-6-Sulfatase, Lysosomal, EC 3.1.6.14
   H2O + Keratan Sulfate Ii (Core 2-Linked), Degradation Product 3 <=> H+ + Sulfate + Keratan Sulfate Ii (Core 2-Linked), Degradation Product 4  (lysosome)
   Genes: GNS

67. Beta-N-Acetylhexosaminidase, Lysosomal, EC 3.2.1.52
   H2O + Keratan Sulfate Ii (Core 2-Linked), Degradation Product 4 => N-Acetyl-D-Glucosamine + Keratan Sulfate Ii (Core 2-Linked), Degradation Product 5  (lysosome)
   Genes: (HEXA) or (HEXB)

68. N-Acetylglucosamine-6-Sulfatase, Lysosomal, EC 3.1.6.14
   H2O + Keratan Sulfate Ii (Core 2-Linked), Degradation Product 6 <=> H+ + Sulfate + Keratan Sulfate Ii (Core 2-Linked), Degradation Product 7  (lysosome)
   Genes: GNS

69. Beta-N-Acetylhexosaminidase, Lysosomal, EC 3.2.1.52
   H2O + Keratan Sulfate Ii (Core 2-Linked), Degradation Product 7 => N-Acetyl-D-Glucosamine + Keratan Sulfate Ii (Core 2-Linked), Degradation Product 8  (lysosome)
   Genes: (HEXA) or (HEXB)

70. Galactose-6-Sulfate Sulfatase, Lysosomal, EC 3.1.6.4
   H2O + Keratan Sulfate Ii (Core 4-Linked), Degradation Product 1 <=> H+ + Sulfate + Keratan Sulfate Ii (Core 4-Linked), Degradation Product 2  (lysosome)
   Genes: (GALNS) and (GLB1) and (NEU1) and (CTSA)

71. Beta-Galactosidase, Lysosomal, EC 3.2.1.23
   2 H2O + Keratan Sulfate Ii (Core 4-Linked), Degradation Product 2 => 2 D-Galactose + Keratan Sulfate Ii (Core 4-Linked), Degradation Product 3  (lysosome)
   Genes: (GLB1) and (CTSA)

72. Beta-N-Acetylhexosaminidase A, Lysosomal
   3 H2O + Keratan Sulfate Ii (Core 4-Linked), Degradation Product 3 => H+ + 2 N-Acetyl-D-Glucosamine + Sulfate + Keratan Sulfate Ii (Core 2-Linked), Degradation Product 5  (lysosome)
   Genes: HEXA
   Note: Note that this reaction is specific to beta-N-acetylhexosaminidase A and cannot be catalyzed by beta-N-acetylhexosaminidase B (or presumably beta-N-acetylhexosaminidase S). This is also a lumped reaction, representing the cleavage of GalNAc4S or GalNAc6S and N-acetylgalactosamine 4-sulfatase or 6-sulfatase. NCD

73. N-Acetylglucosamine-6-Sulfatase, Lysosomal, EC 3.1.6.14
   H2O + Keratan Sulfate Ii (Core 4-Linked), Degradation Product 3 <=> H+ + Sulfate + Keratan Sulfate Ii (Core 4-Linked), Degradation Product 4  (lysosome)
   Genes: GNS

74. Beta-N-Acetylhexosaminidase, Lysosomal, EC 3.2.1.52
   2 H2O + Keratan Sulfate Ii (Core 4-Linked), Degradation Product 4 => 2 N-Acetyl-D-Glucosamine + Keratan Sulfate Ii (Core 2-Linked), Degradation Product 5  (lysosome)
   Genes: (HEXA) or (HEXB)

75. Sialidase, Lysosomal, EC 3.2.1.18
   H2O + Keratan Sulfate Ii (Core 2-Linked) => N-Acetylneuraminate + Keratan Sulfate Ii (Core 2-Linked), Degradation Product 1  (lysosome)
   Genes: (GALNS) and (GLB1) and (NEU1) and (CTSA)

76. Sialidase, Lysosomal, EC 3.2.1.18
   H2O + Keratan Sulfate Ii (Core 4-Linked) => N-Acetylneuraminate + Keratan Sulfate Ii (Core 4-Linked), Degradation Product 1  (lysosome)
   Genes: (GALNS) and (GLB1) and (NEU1) and (CTSA)

Subsystem: Keratan sulfate degradation